Propanoate metabolism in Escherichia coli 2756500
Subsystem of AGORA2 Escherichia coli 2756500, a genome-scale metabolic model of Escherichia coli 2756500, version 2.01. It holds 19 reactions and 35 genes.

- 2-Hydroxybutyrate + NAD+ ⇌ 2-Oxobutanoate + H+ + NADH in the cytosol. 2-Hydroxybutyrate:NAD+ Oxidoreductase (EC 1.1.1.27), encoded by EC2756500_RS22170.
- 2-Oxobutanoate + CoA → Formate + Propanoyl-CoA in the cytosol. 2-Oxobutanoate formate lyase (EC 2.3.1.54), encoded by (EC2756500_RS05875 or EC2756500_RS19530 or EC2756500_RS23990) or EC2756500_RS19530.
- H+ + NADPH + acryloyl-CoA(4-) ⇌ NADP+ + Propanoyl-CoA in the cytosol. Acylyl-CoA reductase, encoded by WP_001481726.1.
- H2O + Oxaloacetate + Propanoyl-CoA → 2-methylcitrate(3-) + CoA + H+ in the cytosol. 2-Methylcitrate Synthase (EC 2.3.3.5), encoded by EC2756500_RS03105 or WP_001387255.1.
- 2-methylcitrate(3-) → (Z)-but-2-ene-1,2,3-tricarboxylate + H2O in the cytosol. 2-methylcitrate dehydratase (EC 4.2.1.79), encoded by EC2756500_RS03110 or WP_001275861.1.
- (Z)-but-2-ene-1,2,3-tricarboxylate + H2O → (2S,3R)-3-hydroxybutane-1,2,3-tricarboxylate in the cytosol. 2-methylisocitrate dehydratase (EC 4.2.1.99), no gene assigned.
- (2S,3R)-3-hydroxybutane-1,2,3-tricarboxylate ⇌ Pyruvate + Succinate in the cytosol. methylisocitrate lyase (EC 4.1.3.30), encoded by EC2756500_RS03100 or WP_000052146.1.
- Malonyl-CoA + Pyruvate ⇌ Acetyl-CoA + Oxaloacetate in the cytosol. Malonyl CoA pyruvate carboxytransferase, encoded by EC2756500_RS25615.
- Acetyl-CoA + acrylate ⇌ Acetate + acryloyl-CoA(4-) in the cytosol. Acetate--acrylate CoA-transferase, encoded by WP_001731230.1.
- (S)-methylmalonyl-CoA(5-) + Pyruvate ⇌ Oxaloacetate + Propanoyl-CoA in the cytosol. S 2 Methyl 3 oxopropanoyl CoA pyruvate carboxyltransferase, encoded by EC2756500_RS25615.
- choloyl-CoA(4-) + Propanoyl-CoA ⇌ 3alpha,7alpha,12alpha-trihydroxy-24-oxo-5beta-cholestan-26-oyl-CoA(4-) + CoA in the cytosol. Propanoyl-CoA:acetyl-CoA C-acyltransferase, encoded by WP_001361018.1 or EC2756500_RS03150.
- phosphate + Propanoyl-CoA → CoA + Propanoyl phosphate in the cytosol. Phosphate acetyltransferase (EC 2.3.1.8), encoded by WP_001709050.1 or WP_001730265.1 or EC2756500_RS13685.
- ADP + Propanoyl phosphate ⇌ ATP + Propionate in the cytosol. Propionate kinase (EC 2.7.2.1), encoded by (EC2756500_RS13680 or WP_000095707.1 or EC2756500_RS19535) or (WP_001356028.1 or EC2756500_RS19535) or (EC2756500_RS19535 or WP_001356028.1).
- ATP + CoA + Propionate → ADP + phosphate + Propanoyl-CoA in the cytosol. Acetate Coenzyme A Ligase (ADP-Forming) (EC 6.2.1.13), encoded by (EC2756500_RS24560 or WP_004005370.1) and (EC2756500_RS03115 or WP_000010276.1).
- ATP + CoA + Propionate → AMP + Propanoyl-CoA + Diphosphate in the cytosol. Acetyl Coenzyme A Synthase (Propionate) (EC 6.2.1.17), encoded by WP_000010276.1 or EC2756500_RS03115.
- 3-hydroxypropionate + NAD+ ⇌ H+ + 3-oxopropanoate + NADH in the cytosol. 3-Hydroxypropionate Dehydrogenase (EC 1.1.1.59), encoded by EC2756500_RS09580.
- CoA + 3-oxopropanoate + NADP+ ⇌ H+ + Malonyl-CoA + NADPH in the cytosol. 3-Oxopropanoate:NADP+ oxidoreductase (decarboxylating, CoA-acetylating), encoded by WP_001375360.1 or EC2756500_RS21150 or WP_001289162.1.
- Acetoacetate + ATP + CoA → Acetoacetyl-CoA + AMP + Diphosphate in the cytosol. Acetoacetyl Coenzyme A:Acetate Coa-Transferase (EC 6.2.1.16), encoded by unknown gene and (EC2756500_RS11400 or EC2756500_RS18705 or WP_032195256.1).
- Succinyl-CoA ⇌ (R)-methylmalonyl-CoA(5-) in the cytosol. Methylmalonyl-CoA mutase (EC 5.4.99.2), encoded by WP_004004300.1 or EC2756500_RS17485.

Genes: EC2756500_RS22170, EC2756500_RS09580, EC2756500_RS11400, EC2756500_RS18705, WP_032195256.1, EC2756500_RS24560, WP_004005370.1, EC2756500_RS03115, WP_000010276.1, WP_001481726.1, WP_001731230.1, EC2756500_RS25615, EC2756500_RS03110, WP_001275861.1, EC2756500_RS03100, WP_000052146.1, EC2756500_RS03105, WP_001387255.1, WP_004004300.1, EC2756500_RS17485, WP_001375360.1, EC2756500_RS21150, WP_001289162.1, EC2756500_RS05875, EC2756500_RS19530, EC2756500_RS23990, EC2756500_RS13680, WP_000095707.1, EC2756500_RS19535, WP_001356028.1, WP_001361018.1, EC2756500_RS03150, WP_001709050.1, WP_001730265.1, EC2756500_RS13685